Transport, ABC system in an organism or community that the file does not name
Subsystem of SRR9206226.asm1 (Gibbons-Lab/2021_microbiome_course_data), a genome-scale metabolic model of an organism or community that the file does not name. It holds 7 reactions and 12 genes.
The model file names no subsystems; reactions are grouped by the subsystem or pathway that their identifiers have in BiGG, VMH, KEGG or MetaCyc, so a group may be only a fragment of its pathway.

1. GABA transport via ABC system  periplasm
   4-Aminobutanoate [periplasm] + ATP [cytosol] + H2O [cytosol] → 4-Aminobutanoate [cytosol] + ADP [cytosol] + H+ [cytosol] + Phosphate [cytosol]
   Genes: k141_21_259

2. L Alaninylglutamate  LalaLglu  transport via ABC system  periplasm
   L-alanine-L-glutamate [periplasm] + ATP [cytosol] + H2O [cytosol] → L-alanine-L-glutamate [cytosol] + ADP [cytosol] + H+ [cytosol] + Phosphate [cytosol]
   Genes: k141_21_262 and k141_27_159 and k141_27_160 and k141_9_96

3. Carnosine transport via ABC system  periplasm
   ATP [cytosol] + L-Carnosine [periplasm] + H2O [cytosol] → ADP [cytosol] + L-Carnosine [cytosol] + H+ [cytosol] + Phosphate [cytosol]
   Genes: k141_21_262 and k141_27_159 and k141_27_160 and k141_9_96

4. Phenylacetaldehyde transport via ABC system  periplasm
   ATP [cytosol] + H2O [cytosol] + Phenylacetaldehyde [periplasm] → ADP [cytosol] + H+ [cytosol] + Phenylacetaldehyde [cytosol] + Phosphate [cytosol]
   Genes: k141_27_174

5. Phenyl ethylamine transport via ABC system  periplasm
   ATP [cytosol] + H2O [cytosol] + Phenethylamine [periplasm] → ADP [cytosol] + H+ [cytosol] + Phenethylamine [cytosol] + Phosphate [cytosol]
   Genes: k141_27_174

6. Phosphate transport via ABC system  uptake  periplasm
   ATP [cytosol] + H2O [cytosol] + Diphosphate [periplasm] → ADP [cytosol] + H+ [cytosol] + Phosphate [cytosol] + Diphosphate [cytosol]
   Genes: (k141_18_71 and k141_18_72 and k141_18_73) or (k141_18_70 and k141_18_71 and k141_18_72 and k141_18_73)

7. Urea transport via ABC system (periplasm)
   ATP [cytosol] + H2O [cytosol] + Urea [periplasm] → ADP [cytosol] + H+ [cytosol] + Phosphate [cytosol] + Urea [cytosol]
   Genes: k141_21_236 and k141_42_34